One subsystem of KBase model GCF_000949425.1, a genome-scale metabolic model of Paenibacillus sp. IHBB 10380: 31 reactions and 57 genes.
The model file names no subsystems; reactions are grouped by the subsystem or pathway that their identifiers have in BiGG, VMH, KEGG or MetaCyc, so a group may be only a fragment of its pathway.

- H2O [cytosol] + ATP [cytosol] + Cbl [extracellular space] => ADP [cytosol] + Phosphate [cytosol] + H+ [cytosol] + Cbl [cytosol]. Cob(1)alamin transport via ABC system (EC 3.6.3.33), encoded by UB51_RS16090 and UB51_RS16085.
- Phosphoenolpyruvate [cytosol] + GLUM [extracellular space] <=> Pyruvate [cytosol] + D-Glucosamine phosphate [cytosol]. D-glucosamine transport via PEP:Pyr PTS, encoded by UB51_RS04225 and UB51_RS02780 and UB51_RS02775.
- Phosphoenolpyruvate [cytosol] + D-Fructose [extracellular space] <=> Pyruvate [cytosol] + D-fructose-1-phosphate [cytosol]. D-fructose transport via PEP:Pyr PTS, encoded by UB51_RS04225 and UB51_RS02780 and UB51_RS02775.
- Phosphoenolpyruvate [cytosol] + D-Mannitol [extracellular space] <=> Pyruvate [cytosol] + D-mannitol-1-phosphate [cytosol]. mannitol transport via PEP:Pyr PTS, encoded by UB51_RS02775 and UB51_RS04225 and UB51_RS02780.
- Phosphoenolpyruvate [cytosol] + Maltose [extracellular space] <=> Pyruvate [cytosol] + maltose-6-phosphate [cytosol]. maltose transport via PEP:Pyr PTS, encoded by UB51_RS04225 and UB51_RS02780 and UB51_RS02775.
- Phosphoenolpyruvate [cytosol] + Sucrose [extracellular space] <=> Pyruvate [cytosol] + 6-Phosphosucrose [cytosol]. sucrose transport via PEP:Pyr PTS, encoded by UB51_RS02775 and UB51_RS04225 and UB51_RS02780.
- Phosphoenolpyruvate [cytosol] + Dulcose [extracellular space] <=> Pyruvate [cytosol] + Galactitol 1-phosphate [cytosol]. Galactitol transport via PEP:Pyr PTS, encoded by UB51_RS04225 and UB51_RS02780 and UB51_RS02775.
- Phosphoenolpyruvate [cytosol] + N-Acetyl-D-glucosamine [extracellular space] <=> Pyruvate [cytosol] + N-Acetyl-D-glucosamine 6-phosphate [cytosol]. N-Acetyl-D-glucosamine transport via PEP:Pyr PTS, encoded by UB51_RS00630 and UB51_RS02775 and UB51_RS04220 and UB51_RS04225 and UB51_RS02780.
- Phosphoenolpyruvate [cytosol] + Ursin [extracellular space] <=> Pyruvate [cytosol] + Arbutin-6P [cytosol]. arbutin transport via PEP:Pyr PTS, encoded by UB51_RS02775 and UB51_RS06440 and UB51_RS04225 and UB51_RS02780 and UB51_RS00625 and UB51_RS07585.
- Phosphoenolpyruvate [cytosol] + Sorbitol [extracellular space] <=> Pyruvate [cytosol] + Sorbitol 6-phosphate [cytosol]. D-sorbitol transport via PEP:Pyr PTS, encoded by UB51_RS02775 and UB51_RS04225 and UB51_RS02780.
- Phosphoenolpyruvate [cytosol] + D-Mannose [extracellular space] <=> Pyruvate [cytosol] + D-mannose-6-phosphate [cytosol]. D-mannose transport via PEP:Pyr PTS, encoded by UB51_RS02780 and UB51_RS04225 and UB51_RS02775.
- D-Glucose [extracellular space] + Phosphoenolpyruvate [cytosol] <=> Pyruvate [cytosol] + D-glucose-6-phosphate [cytosol]. D-glucose transport via PEP:Pyr PTS, encoded by UB51_RS02770 or (UB51_RS02775 and UB51_RS04225 and UB51_RS02770 and UB51_RS02780).
- Phosphoenolpyruvate [cytosol] + TRHL [extracellular space] <=> Pyruvate [cytosol] + Trehalose 6-phosphate [cytosol]. trehalose transport via PEP:Pyr PTS, encoded by UB51_RS11780 and UB51_RS02780 and UB51_RS04225 and UB51_RS02775.
- H2O [cytosol] + ATP [cytosol] + Glycerol-3-phosphate [extracellular space] => ADP [cytosol] + Phosphate [cytosol] + H+ [cytosol] + Glycerol-3-phosphate [cytosol]. ATP phosphohydrolase (glycerol-3-phosphate-importing) (EC 3.6.3.20, 7.6.2.j), encoded by (UB51_RS25450 and UB51_RS07780) or UB51_RS07785 or UB51_RS07790.
- H+ [extracellular space] + Xanthosine [extracellular space] <=> H+ [cytosol] + Xanthosine [cytosol]. Xanthosine transport via proton symport, encoded by UB51_RS09570.
- L-Arginine [extracellular space] + Ornithine [cytosol] <=> L-Arginine [cytosol] + Ornithine [extracellular space]. arginine/ornithine antiporter, encoded by UB51_RS09055.
- H2O [cytosol] + ATP [cytosol] + L-Methionine [extracellular space] => ADP [cytosol] + Phosphate [cytosol] + L-Methionine [cytosol] + H+ [cytosol]. nonpolar-amino-acid-transporting ATPase (EC 3.6.3.22), encoded by UB51_RS01135 and UB51_RS01665 and UB51_RS01660 and UB51_RS01140.
- H2O [cytosol] + ATP [cytosol] + Spermidine [extracellular space] => ADP [cytosol] + Phosphate [cytosol] + H+ [cytosol] + Spermidine [cytosol]. spermidine transport via ABC system (EC 3.6.3.31), encoded by UB51_RS14820 and UB51_RS22945 and UB51_RS22950 and UB51_RS24015 and UB51_RS22940 and UB51_RS22935 and UB51_RS00785.
- H2O [cytosol] + ATP [cytosol] + D-Methionine [extracellular space] => ADP [cytosol] + Phosphate [cytosol] + H+ [cytosol] + D-Methionine [cytosol]. D-methionine transport via ABC system (EC 7.4.2.j), encoded by UB51_RS01135 and UB51_RS01665 and UB51_RS01660 and UB51_RS01140.
- H2O [cytosol] + ATP [cytosol] + Putrescine [extracellular space] => ADP [cytosol] + Phosphate [cytosol] + H+ [cytosol] + Putrescine [cytosol]. putrescine transport via ABC system (EC 3.6.3.31), encoded by UB51_RS14820 and UB51_RS22945 and UB51_RS22950 and UB51_RS24015 and UB51_RS22940 and UB51_RS22935 and UB51_RS00785.
- H2O [cytosol] + ATP [cytosol] + L-Arabinose [extracellular space] => ADP [cytosol] + Phosphate [cytosol] + H+ [cytosol] + L-Arabinose [cytosol]. L-arabinose transport via ABC system, encoded by (UB51_RS25030 and UB51_RS17400 and UB51_RS25360 and UB51_RS06175 and UB51_RS05830 and UB51_RS23370 and UB51_RS06180 and UB51_RS25040 and UB51_RS03345 and UB51_RS03350 and UB51_RS25365 and UB51_RS23375 and UB51_RS17405) or UB51_RS22800.
- H2O [cytosol] + ATP [cytosol] + Amylotriose [extracellular space] => ADP [cytosol] + Phosphate [cytosol] + H+ [cytosol] + Amylotriose [cytosol]. ATP phosphohydrolase (disaccharide-importing) (EC 3.6.3.18), encoded by UB51_RS05840 and UB51_RS23985 and UB51_RS23990 and UB51_RS23995 and UB51_RS06185.
- H2O [cytosol] + ATP [cytosol] + Maltose [extracellular space] => ADP [cytosol] + Phosphate [cytosol] + H+ [cytosol] + Maltose [cytosol]. Maltose-ABC transport (EC 3.6.3.18, 3.6.3.19, 3.A.1.1.-), encoded by (UB51_RS25030 and UB51_RS17400 and UB51_RS25360 and UB51_RS06175 and UB51_RS23370 and UB51_RS05830 and UB51_RS06180 and UB51_RS25040 and UB51_RS03350 and UB51_RS03345 and UB51_RS25365 and UB51_RS23375 and UB51_RS17405) or UB51_RS22800 or (UB51_RS05840 and UB51_RS23985 and UB51_RS23990 and UB51_RS23995 and UB51_RS06185).
- H2O [cytosol] + ATP [cytosol] + BET [extracellular space] => ADP [cytosol] + Phosphate [cytosol] + H+ [cytosol] + BET [cytosol]. Glycine betaine transport via ABC system (EC 3.A.1.12.-), encoded by (UB51_RS21160 and UB51_RS21165) or UB51_RS21165.
- Formate [extracellular space] + H+ [extracellular space] <=> Formate [cytosol] + H+ [cytosol]. formate transport in via proton symport, encoded by UB51_RS20495 and UB51_RS04730.
- H2O [cytosol] + ATP [cytosol] + D-Ribose [extracellular space] => ADP [cytosol] + Phosphate [cytosol] + H+ [cytosol] + D-Ribose [cytosol]. monosaccharide-transporting ATPase (EC 3.6.3.17), encoded by UB51_RS05415 and UB51_RS05420.
- H2O [cytosol] + ATP [cytosol] + crotonobetaine [extracellular space] => ADP [cytosol] + Phosphate [cytosol] + H+ [cytosol] + crotonobetaine [cytosol]. Crotono-betaine ABC transport, encoded by UB51_RS21160 and UB51_RS21165.
- H2O [cytosol] + ATP [cytosol] + Maltohexaose [extracellular space] => ADP [cytosol] + Phosphate [cytosol] + H+ [cytosol] + Maltohexaose [cytosol]. maltohexaose transport via ABC system, encoded by UB51_RS23990 or (UB51_RS23995 and UB51_RS06185 and UB51_RS05840) or UB51_RS23985.
- H2O [cytosol] + ATP [cytosol] + L-Glutamine [extracellular space] => ADP [cytosol] + Phosphate [cytosol] + L-Glutamine [cytosol] + H+ [cytosol]. ATP phosphohydrolase (polar-amino-acid-importing) (EC 3.6.3.21, 7.4.2.1), encoded by UB51_RS23835 and UB51_RS23845.
- H2O [cytosol] + ATP [cytosol] + Thiamin [extracellular space] => ADP [cytosol] + Phosphate [cytosol] + H+ [cytosol] + Thiamin [cytosol]. thiamine transport via ABC system (EC 7.6.2.p), encoded by UB51_RS25760.
- H2O [cytosol] + ATP [cytosol] + D-Glucose [extracellular space] => ADP [cytosol] + Phosphate [cytosol] + D-Glucose [cytosol] + H+ [cytosol]. D-Glucose-ABC transport (EC 7.5.2.-), encoded by (UB51_RS25030 and UB51_RS17400 and UB51_RS25360 and UB51_RS06175 and UB51_RS05830 and UB51_RS23370 and UB51_RS06180 and UB51_RS25040 and UB51_RS03345 and UB51_RS03350 and UB51_RS25365 and UB51_RS23375 and UB51_RS17405) or UB51_RS22800.

Genes: UB51_RS16090, UB51_RS16085, UB51_RS04225, UB51_RS02780, UB51_RS02775, UB51_RS25450, UB51_RS07780, UB51_RS07785, UB51_RS07790, UB51_RS09570, UB51_RS09055, UB51_RS01135, UB51_RS01665, UB51_RS01660, UB51_RS01140, UB51_RS14820, UB51_RS22945, UB51_RS22950, UB51_RS24015, UB51_RS22940, UB51_RS22935, UB51_RS00785, UB51_RS00630, UB51_RS04220, UB51_RS06440, UB51_RS00625, UB51_RS07585, UB51_RS25030, UB51_RS17400, UB51_RS25360, UB51_RS06175, UB51_RS05830, UB51_RS23370, UB51_RS06180, UB51_RS25040, UB51_RS03345, UB51_RS03350, UB51_RS25365, UB51_RS23375, UB51_RS17405, UB51_RS22800, UB51_RS05840, UB51_RS23985, UB51_RS23990, UB51_RS23995, UB51_RS06185, UB51_RS21160, UB51_RS21165, UB51_RS20495, UB51_RS04730, UB51_RS02770, UB51_RS11780, UB51_RS05415, UB51_RS05420, UB51_RS23835, UB51_RS23845, UB51_RS25760

Subsystem: Transport, Inner Membrane